Vitamin B2 metabolism in Staphylococcus epidermidis SK135
Subsystem of AGORA2 Staphylococcus epidermidis SK135, a genome-scale metabolic model of Staphylococcus epidermidis SK135, version 2.01. It holds 12 reactions and 14 genes.

- D-ribulose 5-phosphate(2-) => 3,4-dihydroxy-2-butanone 4-phosphate + Formate + proton in the cytosol. 3,4-Dihydroxy-2-butanone-4-phosphate synthase (EC 4.1.99.12), encoded by 596317.3.1352_6.peg.
- 4-(1-D-Ribitylamino)-5-aminouracil + 3,4-dihydroxy-2-butanone 4-phosphate => 6,7-Dimethyl-8-(1-D-ribityl)lumazine + 2 Water + hydrogenphosphate in the cytosol. riboflavin synthase (EC 2.5.1.9), encoded by 596317.3.1353_8.peg.
- 2 6,7-Dimethyl-8-(1-D-ribityl)lumazine => 4-(1-D-Ribitylamino)-5-aminouracil + Riboflavin in the cytosol. riboflavin synthase (EC 2.5.1.9), encoded by 596317.3.1351_10.peg.
- ATP + Riboflavin => ADP + FMN + proton in the cytosol. Riboflavin Kinase (EC 2.7.1.26), encoded by 596317.3.1841_19_17.peg.
- ATP + FMN + proton => Flavin adenine dinucleotide oxidized + Diphosphate in the cytosol. FMN Adenylyltransferase (EC 2.7.7.2), encoded by 596317.3.1841_19_17.peg.
- 2,5-Diamino-6-(ribosylamino)-4-(3H)-pyrimidinone 5-phosphate + Water + proton => 5-Amino-6-(5-phosphoribosylamino)uracil + Ammonium in the cytosol. diaminohydroxyphosphoribosylaminopryrimidine deaminase (25drapp) (EC 3.5.4.26), encoded by 596317.3.1350_2_5.peg.
- 5-Amino-6-(5-phosphoribosylamino)uracil + proton + Nicotinamide adenine dinucleotide phosphate - reduced => 5-Amino-6-(5-phosphoribitylamino)uracil + Nicotinamide adenine dinucleotide phosphate in the cytosol. 5-amino-6-(5-phosphoribosylamino)uracil reductase (EC 1.1.1.193), encoded by 596317.3.1350_2_5.peg.
- 5-Amino-6-(5-phosphoribitylamino)uracil + Water => 4-(1-D-Ribitylamino)-5-aminouracil + hydrogenphosphate in the cytosol. pyrimidine phosphatase (EC 3.1.3.-), encoded by 596317.3.1052.peg.
- 4 Fe2+ + 4 proton + O2 => 4 Fe3+ + 2 Water in the cytosol. Ferroxidase (EC 1.16.3.1), encoded by HMPREF0797_RS02045.
- GTP + 3 Water => 2,5-Diamino-6-hydroxy-4-(5-phosphoribosylamino)-pyrimidine + Formate + 2 proton + Diphosphate in the cytosol. GTP cyclohydrolase II (EC 3.5.4.25), encoded by 596317.3.1352_6.peg.
- 2,5-Diamino-6-hydroxy-4-(5-phosphoribosylamino)-pyrimidine + Water + proton => 5-Amino-6-(5-phosphoribosylamino)uracil + Ammonium in the cytosol. diaminohydroxyphosphoribosylaminopyrimidine deaminase (EC 3.5.4.26), encoded by HMPREF0797_RS05120 and HMPREF0797_RS05120.
- ATP + GTP => AMP + Guanosine 3-diphosphate 5-triphosphate + proton in the cytosol. GTP diphosphokinase (EC 2.7.6.5), encoded by HMPREF0797_RS04540 or (HMPREF0797_RS08575 or HMPREF0797_RS06705 or yjbM or EQW00_RS02425 or EQW00_RS06100).

Genes: 596317.3.1350_2_5.peg, 596317.3.1352_6.peg, HMPREF0797_RS05120, HMPREF0797_RS02045, 596317.3.1841_19_17.peg, HMPREF0797_RS04540, HMPREF0797_RS08575, HMPREF0797_RS06705, yjbM, EQW00_RS02425, EQW00_RS06100, 596317.3.1052.peg, 596317.3.1353_8.peg, 596317.3.1351_10.peg